Automatically generated model for Zebrafish-Brain-dko - Zebrafish-Brain-dko (SimonLammmm/ad-pd-retinoid): beta-Alanine metabolism
Organism: an organism or community that the file does not name
3 reactions.
The model file names no subsystems; reactions are grouped by the subsystem or pathway that their identifiers have in BiGG, VMH, KEGG or MetaCyc, so a group may be only a fragment of its pathway.

1. beta-alanine:2-oxoglutarate aminotransferase [mitochondria] (APAT2rm), EC 2.6.1.19
   2-Oxoglutarate + Beta-Alanine ⇌ L-Glutamate + Malonate semialdehyde  (mitochondrial matrix)

2. 3-Oxopropanoate:NADP+ oxidoreductase (decarboxylating, CoA-acetylating) [mitochondria] (R493_m), EC 1.2.1.18
   Nicotinamide adenine dinucleotide phosphate + Coenzyme A + Malonate semialdehyde → Nicotinamide adenine dinucleotide phosphate - reduced + CO2 + Acetyl-CoA + H+  (mitochondrial matrix)

3. beta-Aminopropion aldehyde:NAD+ oxidoreductase (BAMPPALDOX)
   H2O + Nicotinamide adenine dinucleotide + beta-Aminopropion aldehyde → Nicotinamide adenine dinucleotide - reduced + 2 proton + Beta-Alanine  (cytoplasm)